One subsystem of output_orthofinder_from_UTI89 (PaulineGHG/aucomana), a genome-scale metabolic model of an organism or community that the file does not name: 4 reactions and 7 genes.

1. enolase
   2-phospho-D-glycerate ⇌ H2O + phosphoenolpyruvate  (cytosol)
   Genes: SF2794

2. pyruvate kinase I
   H+ + phosphoenolpyruvate + ADP → pyruvate + ATP  (cytosol)
   Genes: (SF1864) or (SF1705)

3. pyruvate dehydrogenase
   pyruvate + CoA + NAD+ → acetyl-CoA + CO2 + NADH  (cytosol)
   Genes: (SF0826) or (SF0112)

4. 2,3-bisphosphoglycerate-independent phosphoglycerate mutase
   2-phospho-D-glycerate ⇌ 3-phospho-D-glycerate  (cytosol)
   Genes: (SF0549) or (SF3651)

Genes: SF2794, SF0549, SF3651, SF1864, SF1705, SF0826, SF0112

Subsystem: photosynthetic 3-hydroxybutanoate biosynthesis (engineered)